Cardiolipin Biosynthesis CL(14:0/14:0/15:0/20:0) (SMP0096201, PW097224)

Organism: Drosophila melanogaster
Category: Metabolic

Summary:
Cardiolipin (CL) is an important component of the inner mitochondrial membrane where it constitutes about 20% of the total lipid composition. It is essential for the optimal function of numerous enzymes that are involved in mitochondrial energy metabolism (Wikipedia). Cardiolipin biosynthesis occurs mainly in the mitochondria, but there also exists an alternative synthesis route for CDP-diacylglycerol that takes place in the endoplasmic reticulum. This second route may supplement this pathway. All membrane-localized enzymes are coloured dark green in the image. First, dihydroxyacetone phosphate (or glycerone phosphate) from glycolysis is used by the cytosolic enzyme glycerol-3-phosphate dehydrogenase [NAD(+)] to synthesize sn-glycerol 3-phosphate. Second, the mitochondrial outer membrane enzyme glycerol-3-phosphate acyltransferase esterifies an acyl-group to the sn-1 position of sn-glycerol 3-phosphate to form 1-acyl-sn-glycerol 3-phosphate (lysophosphatidic acid or LPA). Third, the enzyme 1-acyl-sn-glycerol-3-phosphate acyltransferase converts LPA into phosphatidic acid (PA or 1,2-diacyl-sn-glycerol 3-phosphate) by esterifying an acyl-group to the sn-2 position of the glycerol backbone. PA is then transferred to the inner mitochondrial membrane to continue cardiolipin synthesis. Fourth, magnesium-dependent phosphatidate cytidylyltransferase catalyzes the conversion of PA into CDP-diacylglycerol. Fifth, CDP-diacylglycerol--glycerol-3-phosphate 3-phosphatidyltransferase synthesizes phosphatidylglycerophosphate (PGP). Sixth, phosphatidylglycerophosphatase and protein-tyrosine phosphatase dephosphorylates PGP to form phosphatidylglycerol (PG). Last, cardiolipin synthase catalyzes the synthesis of cardiolipin by transferring a phosphatidyl group from a second CDP-diacylglycerol to PG. It requires a divalent metal cation cofactor.

Reactions and transport:
1. NADH + Dihydroxyacetone phosphate + Hydrogen Ion => NAD + Glycerol 3-phosphate; catalyst: Glycerol-3-phosphate dehydrogenase [NAD(+)], cytoplasmic (Gpdh)
2. Tetradecanoyl-CoA + Glycerol 3-phosphate => Coenzyme A + LPA(14:0/0:0); catalyst: BcDNA.GH07066 (mino)
3. LPA(14:0/0:0) + Tetradecanoyl-CoA => Coenzyme A + PA(14:0/14:0); catalyst: 1-acyl-sn-glycerol-3-phosphate acyltransferase (Agpat1)
4. Transport: PA(14:0/14:0) [Mitochondrial Outer Membrane] => PA(14:0/14:0) [Mitochondrial Inner Membrane]
5. PA(14:0/14:0) + Cytidine triphosphate => CDP-DG(14:0/14:0) + Pyrophosphate; catalyst: Phosphatidate cytidylyltransferase (CdsA-RA); EC 2.7.7.41
6. CDP-DG(14:0/14:0) + Glycerol 3-phosphate => Cytidine monophosphate + PGP(14:0/14:0); catalyst: CDP-diacylglycerol--glycerol-3-phosphate 3-phosphatidyltransferase (PL D); EC 2.7.8.5
7. Water + PGP(14:0/14:0) => PG(14:0/14:0) + Phosphate; catalyst: Phosphatidylglycerophosphatase and protein-tyrosine phosphatase 1 (PTPMT1)
8. PG(14:0/14:0) + CDP-DG(15:0/20:0) => Cytidine monophosphate + CL(14:0/14:0/15:0/20:0); catalyst: Probable cardiolipin synthase (CMP-forming) (CLS)

Linked pathways:
Glycolysis via Dihydroxyacetone phosphate

Proteins:
Phosphatidate cytidylyltransferase (CdsA-RA, B6IDT4); BcDNA.GH07066 (mino, Q9Y137); 1-acyl-sn-glycerol-3-phosphate acyltransferase (Agpat1, Q9VYJ4); Glycerol-3-phosphate dehydrogenase [NAD(+)], cytoplasmic (Gpdh, Q9VML0); CDP-diacylglycerol--glycerol-3-phosphate 3-phosphatidyltransferase (PL D, Q9VE36); Phosphatidylglycerophosphatase and protein-tyrosine phosphatase 1 (PTPMT1, Q9VCI6); Probable cardiolipin synthase (CMP-forming) (CLS, Q9VBN4)

Metabolites:
CDP-DG(14:0/14:0); CDP-DG(15:0/20:0); CL(14:0/14:0/15:0/20:0); Coenzyme A; Cytidine monophosphate; Cytidine triphosphate; Dihydroxyacetone phosphate; Glycerol 3-phosphate; Hydrogen Ion; LPA(14:0/0:0); NAD; NADH; PA(14:0/14:0); PG(14:0/14:0); PGP(14:0/14:0); Phosphate; Pyrophosphate; Tetradecanoyl-CoA; Water